One subsystem of AGORA2 Enterococcus faecalis B2670, a genome-scale metabolic model of Enterococcus faecalis B2670, version 2.01: 12 reactions and 12 genes.

- 5-amino-1-(5-phospho-D-ribosyl)imidazole-4-carboxylate + proton -> 5-amino-1-(5-phospho-D-ribosyl)imidazole + Carbon dioxide in the cytosol. 5aizc decarboxylase (EC 4.1.1.21), encoded by (SOG_RS11390 and (SOG_RS11385 or SOG_RS13895)) or (SOG_RS13895 or SOG_RS11385) or SOG_RS11390. MetaNetX MNXR81638.
- Adenosine + Water + proton -> Inosine + Ammonium in the cytosol. Adenosine Deaminase (EC 3.5.4.4), encoded by SOG_RS04820. Rhea 24411; KEGG R01560; MetaNetX MNXR95432.
- Inosine + hydrogenphosphate <-> Hypoxanthine + alpha-D-Ribose 1-phosphate in the cytosol. Purine-Nucleoside Phosphorylase (Inosine) (EC 2.4.2.1, 2.4.2.15), encoded by SOG_RS04880 or SOG_RS04885. Rhea 27649; KEGG R01863; MetaNetX MNXR103347.
- Deoxyinosine + hydrogenphosphate <-> 2-Deoxy-D-ribose 1-phosphate + Hypoxanthine in the cytosol. Purine-Nucleoside Phosphorylase (Deoxyinosine) (EC 2.4.2.1, 2.4.2.4), encoded by SOG_RS04880 or SOG_RS04885. Rhea 27753; KEGG R02748; MetaNetX MNXR103348.
- 2-deoxyadenosine + hydrogenphosphate <-> 2-Deoxy-D-ribose 1-phosphate + Adenine in the cytosol. Purine-Nucleoside Phosphorylase (Deoxyadenosine) (EC 2.4.2.1), encoded by SOG_RS04885 or SOG_RS04880. Rhea 27745; KEGG R02557; MetaNetX MNXR103344.
- Deoxyguanosine + hydrogenphosphate <-> 2-Deoxy-D-ribose 1-phosphate + Guanine in the cytosol. Purine-Nucleoside Phosphorylase (Deoxyguanosine) (EC 2.4.2.1, 2.4.2.4), encoded by SOG_RS04885 or SOG_RS04880. Rhea 27741; KEGG R01969; MetaNetX MNXR103346.
- Guanosine + hydrogenphosphate <-> Guanine + alpha-D-Ribose 1-phosphate in the cytosol. Purine-Nucleoside Phosphorylase (Guanosine) (EC 2.4.2.1, 2.4.2.15), encoded by SOG_RS04880 or SOG_RS04885. Rhea 13236; KEGG R02147; MetaNetX MNXR103345.
- Adenosine + Water -> Adenine + D-ribose in the cytosol. adenosine hydrolase (EC 3.2.2.8), encoded by SOG_RS12010. MetaNetX MNXR68287.
- Allantoin + Water -> allantoate + proton in the cytosol. allantoinase (EC 3.5.2.5), encoded by SOG_RS17045. MetaNetX MNXR81659.
- Water + IMP -> Inosine + hydrogenphosphate in the cytosol. 5-Nucleotidase (IMP) (EC 3.1.3.5, 3.1.3.99), encoded by SOG_RS04505. Rhea 27721; KEGG R01126; MetaNetX MNXR102030.
- 5-Phospho-alpha-D-ribose 1-diphosphate + Xanthine -> Diphosphate + Xanthosine 5-phosphate in the cytosol. xanthine phosphoribosyltransferase (EC 2.4.2.22, 2.4.2.8), encoded by SOG_RS05240 or SOG_RS13910. KEGG R02142; MetaNetX MNXR105243.
- Water + Nicotinamide adenine dinucleotide + Xanthine -> proton + Nicotinamide adenine dinucleotide - reduced + Urate in the cytosol. Xanthine:NAD+ Oxidoreductase (EC 1.17.1.4), encoded by SOG_RS14705 and unknown gene and SOG_RS14705. MetaNetX MNXR5348.

Subsystem: Purine catabolism